A KEGG organism pathway
Organism: Lactococcus lactis subsp. cremoris SK11 (Prokaryotes > Bacteria > Bacilli > Lactococcus)
Genes are placed on KEGG's reference pathway by orthology. The organism may not use every step.

[Reactions]
* L-Leucine <=> 4-Methyl-2-oxopentanoate. L-Leucine + 2-Oxoglutarate <=> 4-Methyl-2-oxopentanoate + L-Glutamate (R01090, EC 2.6.1.42). Catalysed by branched-chain amino acid aminotransferase: LACR_1409.
* Enzyme N6-(dihydrolipoyl)lysine => Enzyme N6-(lipoyl)lysine. Enzyme N6-(dihydrolipoyl)lysine + NAD+ <=> Enzyme N6-(lipoyl)lysine + NADH + H+ (R07618, EC 1.8.1.4). Catalysed by dihydrolipoyl dehydrogenase: LACR_0048.
* Acetyl-CoA <=> Acetoacetyl-CoA. 2 Acetyl-CoA <=> CoA + Acetoacetyl-CoA (R00238, EC 2.3.1.9). Catalysed by acetyl-CoA C-acetyltransferase: LACR_1956, LACR_1665.
* Acetyl-CoA + Acetoacetyl-CoA => (S)-3-Hydroxy-3-methylglutaryl-CoA. (S)-3-Hydroxy-3-methylglutaryl-CoA + CoA <=> Acetyl-CoA + H2O + Acetoacetyl-CoA (R01978, EC 2.3.3.10). Catalysed by hydroxymethylglutaryl-CoA synthase: LACR_1666.
* L-Valine <=> 3-Methyl-2-oxobutanoic acid. L-Valine + 2-Oxoglutarate <=> 3-Methyl-2-oxobutanoic acid + L-Glutamate (R01214, EC 2.6.1.42). Catalysed by branched-chain amino acid aminotransferase: LACR_1409.
* L-Isoleucine <=> (S)-3-Methyl-2-oxopentanoic acid. L-Isoleucine + 2-Oxoglutarate <=> (S)-3-Methyl-2-oxopentanoic acid + L-Glutamate (R02199, EC 2.6.1.42). Catalysed by branched-chain amino acid aminotransferase: LACR_1409.

This pathway is Valine, leucine and isoleucine degradation - Lactococcus lactis subsp. cremoris SK11.
KEGG pathway llc00280
Class: Metabolism > Amino acid metabolism
